546.470 (emmamglass/ProbioticsAndWomensHealth): Alanine, aspartate and glutamate metabolism
Organism: Citrobacter freundii
24 reactions and 41 genes.
The model file names no subsystems; reactions are grouped by the subsystem or pathway that their identifiers have in BiGG, VMH, KEGG or MetaCyc, so a group may be only a fragment of its pathway.
Identifiers like tfa:BW733_09705 are KEGG genes, often of other species, which seem to stand in for this genome's matching genes.

1. L-Alanine:NAD+ oxidoreductase (deaminating), EC 1.4.1.1
   H2O + NAD + L-Alanine <-> NADH + NH3 + Pyruvate + H+  (cytosol)
   Genes: tfa:BW733_09705

2. ALT, EC 2.6.1.2
   2-Oxoglutarate + L-Alanine <-> Pyruvate + L-Glutamate  (cytosol)
   Genes: cbra:A6J81_24775 or lhk:LHK_02491

3. L-Glutamate:NAD+ oxidoreductase (deaminating), EC 1.4.1.2, 1.4.1.3, 1.4.1.4
   H2O + NAD + L-Glutamate <-> NADH + NH3 + 2-Oxoglutarate + H+  (cytosol)
   Genes: cfq:C2U38_10485

4. Glutamate Dehydrogenase 2, EC 1.4.1.3, 1.4.1.4
   H2O + NADP + L-Glutamate <-> NADPH + NH3 + 2-Oxoglutarate + H+  (cytosol)
   Genes: cfq:C2U38_10485 or cbra:A6J81_02590 or cen:LH86_02985 or rev:HUE57_11660 or cif:AL515_20890 or cif:AL515_20895

5. 2-Oxoglutaramate amidohydrolase, EC 3.5.1.-, 3.5.1.111, 3.5.1.3
   2-Oxoglutaramate + H2O <-> NH3 + 2-Oxoglutarate  (cytosol)
   Genes: gsr:GS3922_11670 or cpot:FOB25_06445 or cthm:CFE_0449 or hgn:E6W36_08880

6. GOGAT, EC 1.4.1.13
   NADP + 2 L-Glutamate <-> NADPH + 2-Oxoglutarate + L-Glutamine + H+  (cytosol)
   Genes: cen:LH86_02985 or rev:HUE57_11660 or cif:AL515_20890 or cif:AL515_20895

7. 2-oxoglutarate-glutamate aminotransferase, EC 2.6.1.1
   2-Oxoglutarate + L-Aspartate <-> L-Glutamate + Oxaloacetate  (cytosol)
   Genes: cbra:A6J81_08125

8. Glucosamine--Fructose-6-Phosphate Aminotransferase (Isomerizing), EC 2.6.1.16
   L-Glutamine + D-fructose-6-phosphate <-> L-Glutamate + D-Glucosamine phosphate  (cytosol)
   Genes: cfq:C2U38_25915 or red:roselon_00100

9. Glutamate-Ammonia Ligase, EC 6.3.1.2
   ATP + NH3 + L-Glutamate -> ADP + Phosphate + L-Glutamine + H+  (cytosol)
   Genes: cbra:A6J81_16450

10. GLUN, EC 3.5.1.2, 3.5.1.38, 6.3.5.4
   H2O + L-Glutamine -> NH3 + L-Glutamate  (cytosol)
   Genes: haxi:HAALTHF_04080n or hht:F506_08165 or cbra:A6J81_04095 or cyo:CD187_16585 or fto:X557_09730 or cyo:CD187_20390 or cyo:CD187_20385

11. (S)-1-Pyrroline-5-Carboxylate:Nadp+ Oxidoreductase, EC 1.5.1.12
   2 H2O + NADP + 1-Pyrroline-5-carboxylate <-> NADPH + L-Glutamate + H+  (cytosol)
   Genes: cyo:CD187_14820

12. 1-Pyrroline-5-Carboxylate Dehydrogenase, EC 1.5.1.12
   2 H2O + NAD + 1-Pyrroline-5-carboxylate <-> NADH + L-Glutamate + H+  (cytosol)
   Genes: cyo:CD187_14820

13. Gaba Transaminase, EC 2.6.1.19
   2-Oxoglutarate + GABA <-> L-Glutamate + 4-Oxobutanoate  (cytosol)
   Genes: cbra:A6J81_22935 or cyo:CD187_13085

14. Succinate-Semialdehyde Dehydrogenase (Nad(P)+), EC 1.2.1.16, 1.2.1.79
   4-Oxobutanoate + H2O + NADP <-> NADPH + Succinate + 2 H+  (cytosol)
   Genes: cyo:CD187_12245 or cpot:FOB25_16985

15. Succinate-semialdehyde dehydrogenase, EC 1.2.1.16, 1.2.1.24
   H2O + NAD + 4-Oxobutanoate <-> NADH + Succinate + 2 H+  (cytosol)
   Genes: cyo:CD187_12245 or cpot:FOB25_16985

16. AS, EC 6.3.5.4
   H2O + ATP + L-Aspartate + L-Glutamine -> PPi + AMP + L-Glutamate + 2 H+ + L-Asparagine  (cytosol)
   Genes: cbra:A6J81_09750

17. ASNN, EC 3.5.1.1, 3.5.1.38
   L-Asparagine + H2O -> NH3 + L-Aspartate  (cytosol)
   Genes: hht:F506_08165 or cyo:CD187_13745 or rtg:NCTC13098_04227 or oan:Oant_0630 or cyo:CD187_04020

18. L-Aspartate:ammonia ligase (AMP-forming), EC 6.3.1.1, 6.3.5.4
   ATP + NH3 + L-Aspartate -> PPi + AMP + 2 H+ + L-Asparagine  (cytosol)
   Genes: cyo:CD187_24025

19. ARGSS, EC 6.3.4.5
   ATP + L-Aspartate + Citrulline -> L-Argininosuccinate + PPi + AMP + 2 H+  (cytosol)
   Genes: cfq:C2U38_22765

20. 2-(Nomega-L-arginino)succinate arginine-lyase (fumarate-forming), EC 4.3.2.1
   L-Argininosuccinate <-> L-Arginine + Fumarate  (cytosol)
   Genes: cyo:CD187_22885

21. L-Aspartate ammonia-lyase, EC 3.5.1.38, 4.3.1.1
   L-Aspartate <-> NH3 + Fumarate  (cytosol)
   Genes: cfd:CFNIH1_08345

22. Aspartate Racemase, EC 5.1.1.13
   L-Aspartate <-> D-Aspartate  (cytosol)
   Genes: cyo:CD187_08280 or sfo:Z042_04035

23. L-ASPARTATE-OXIDASE-RXN, EC 1.4.3.16, 1.4.3.2
   H2O + O2 + L-Aspartate -> NH3 + H2O2 + Oxaloacetate  (cytosol)
   Genes: cyo:CD187_06440

24. 2-Oxosuccinamate amidohydrolase, EC 3.5.1.-, 3.5.1.3
   2-Oxosuccinamate + H2O <-> NH3 + Oxaloacetate  (cytosol)
   Genes: gsr:GS3922_11670 or cpot:FOB25_06445 or cthm:CFE_0449 or hgn:E6W36_08880

Genes: haxi:HAALTHF_04080n, hht:F506_08165, cbra:A6J81_04095, cyo:CD187_16585, fto:X557_09730, cyo:CD187_20390, cyo:CD187_20385, cfq:C2U38_10485, cbra:A6J81_02590, cen:LH86_02985, rev:HUE57_11660, cif:AL515_20890, cif:AL515_20895, tfa:BW733_09705, cyo:CD187_13745, rtg:NCTC13098_04227, oan:Oant_0630, cyo:CD187_04020, cfq:C2U38_25915, red:roselon_00100, gsr:GS3922_11670, cpot:FOB25_06445, cthm:CFE_0449, hgn:E6W36_08880, cyo:CD187_24025, cyo:CD187_12245, cpot:FOB25_16985, cbra:A6J81_24775, lhk:LHK_02491, cfq:C2U38_22765, cyo:CD187_08280, sfo:Z042_04035, cbra:A6J81_16450, cbra:A6J81_09750, cfd:CFNIH1_08345, cbra:A6J81_08125, cyo:CD187_06440, cyo:CD187_22885, cyo:CD187_14820, cbra:A6J81_22935, cyo:CD187_13085